One subsystem of Path2Models BMID000000140418, a genome-scale metabolic model of Acetohalobium arabaticum (strain ATCC 49924 / DSM 5501 / Z-7288): 12 reactions and 19 genes.
The model assigns no subsystems; reactions are grouped by the KEGG pathway of their KEGG reaction, so a group may be only a fragment of its pathway. Arrows are two-way because the pipeline did not curate directions.

reaction | equation | compartment | EC | gene rule | PMID
O3-acetyl-L-serine:hydrogen-sulfide 2-amino-2-carboxyethyltransferase | acetate + L-cysteine zwitterion <=> O-acetyl-L-serine zwitterion + hydrogen sulfide | intracellular | 2.5.1.47, 2.5.1.49, 2.5.1.65, 4.2.99.8 | Acear_1962 or MetaCyc_GHPK_2046_MONOMER | -
acetyl-CoA:L-serine O-acetyltransferase | CoA + O-acetyl-L-serine zwitterion <=> acetyl-CoA(4-) + L-serine | intracellular | 2.3.1.30 | Acear_0140 or MetaCyc_GHPK_165_MONOMER | -
hydrogen-sulfide:acceptor oxidoreductase | 3 H2O + hydrogen sulfide + an oxidized electron acceptor <=> 6 H(+) + AH2 + HSO(3)(-) | intracellular | 1.8.99.1 | MetaCyc_GHPK_1762_MONOMER or MetaCyc_GHPK_1763_MONOMER or MetaCyc_GHPK_1764_MONOMER | -
AMP,sulfite:acceptor oxidoreductase (adenosine-5'-phosphosulfate-forming) | H(+) + AMP + HSO(3)(-) + FAD <=> adenosine 5'-phosphosulfate + FADH2 | intracellular | 1.8.99.2 | Acear_1970 or Acear_1971 | -
ATP:sulfate adenylyltransferase | H(+) + ATP + sulfate <=> diphosphate(3-) + adenosine 5'-phosphosulfate | intracellular | 2.7.7.4 | Acear_1950 or Acear_1951 or Acear_2132 or Acear_2135 or MetaCyc_GHPK_2034_MONOMER or MetaCyc_GHPK_2035_MONOMER or MetaCyc_GHPK_2216_MONOMER or MetaCyc_GHPK_2219_MONOMER | -
ATP:adenylylsulfate 3'-phosphotransferase | H(+) + 3'-phosphoadenosine-5'-phosphosulfate + ADP <=> adenosine 5'-phosphosulfate + ATP | intracellular | 2.7.1.25 | Acear_1950 or Acear_2063 or Acear_2132 or MetaCyc_GHPK_2147_MONOMER | -
3'-Phospho-5'-adenylyl sulfate 3'-phosphohydrolase | H2O + 3'-phosphoadenosine-5'-phosphosulfate <=> adenosine 5'-phosphosulfate + phosphate | intracellular | 3.1.3.7 | Acear_1950 or Acear_2063 or Acear_2132 | -
ADP:sulfate adenylyltransferase | H(+) + sulfate + ADP <=> adenosine 5'-phosphosulfate + phosphate | intracellular | 2.7.7.5 | Acear_1950 or Acear_1951 or Acear_2132 or Acear_2135 | -
Adenylylsulfate sulfohydrolase | H2O + adenosine 5'-phosphosulfate <=> 2 H(+) + AMP + sulfate | intracellular | 3.6.2.1 | Acear_1950 or Acear_1951 or Acear_2132 or Acear_2135 | -
adenosine 3',5'-bisphosphate,sulfite:oxidized-thioredoxin oxidoreductase (3'-phosphoadenosine-5'-phosphosulfate -forming) | H(+) + thioredoxin disulfide + adenosine 3',5'-bisphosphate + HSO(3)(-) <=> thioredoxin + 3'-phosphoadenosine-5'-phosphosulfate | intracellular | 1.8.4.8 | MetaCyc_GHPK_1762_MONOMER or MetaCyc_GHPK_1763_MONOMER or MetaCyc_GHPK_1764_MONOMER | -
Hydrogen-sulfide:ferredoxin oxidoreductase | 8 H(+) + 3 reduced ferredoxin + HSO(3)(-) <=> 3 oxidized ferredoxin + 3 H2O + hydrogen sulfide | intracellular | 1.8.7.1 | MetaCyc_GHPK_1762_MONOMER or MetaCyc_GHPK_1763_MONOMER or MetaCyc_GHPK_1764_MONOMER | -
hydrogen-sulfide:NADP+ oxidoreductase | 3 H2O + 3 NADP(+) + hydrogen sulfide <=> 3 H(+) + 3 NADPH + HSO(3)(-) | intracellular | 1.8.1.2, 1.8.2.2 | MetaCyc_GHPK_1762_MONOMER or MetaCyc_GHPK_1763_MONOMER or MetaCyc_GHPK_1764_MONOMER | -

Genes: Acear_1950, Acear_1951, Acear_2132, Acear_2135, MetaCyc_GHPK_2034_MONOMER, MetaCyc_GHPK_2035_MONOMER, MetaCyc_GHPK_2216_MONOMER, MetaCyc_GHPK_2219_MONOMER, Acear_2063, MetaCyc_GHPK_2147_MONOMER, Acear_1962, MetaCyc_GHPK_2046_MONOMER, Acear_0140, MetaCyc_GHPK_165_MONOMER, Acear_1970, Acear_1971, MetaCyc_GHPK_1762_MONOMER, MetaCyc_GHPK_1763_MONOMER, MetaCyc_GHPK_1764_MONOMER

Subsystem: Sulfur metabolism